One subsystem of HepG2_ecModel_protConstrained (SysBioChalmers/EnzymeConstrained_humanModels), a genome-scale metabolic model of an organism or community that the file does not name: 15144 reactions and 1271 genes (part 42 of 68).
The model file names no subsystems; reactions are grouped by the subsystem or pathway that their identifiers have in BiGG, VMH, KEGG or MetaCyc, so a group may be only a fragment of its pathway.

reaction | equation | compartment | EC | gene rule | PMID
(reversible) (No1) | 0.00957854 prot_O60488 [extracellular] + pmet_HMR_2975_REV [endoplasmic reticulum] → (11Z)-docosenoyl-CoA [endoplasmic reticulum] + AMP [endoplasmic reticulum] + PPi [endoplasmic reticulum] | several | - | - | -
(reversible) (No2) | 0.00957854 prot_O95573 [extracellular] + pmet_HMR_2975_REV [endoplasmic reticulum] → (11Z)-docosenoyl-CoA [endoplasmic reticulum] + AMP [endoplasmic reticulum] + PPi [endoplasmic reticulum] | several | - | - | -
(reversible) (No3) | 0.00957854 prot_O14975 [extracellular] + pmet_HMR_2975_REV [endoplasmic reticulum] → (11Z)-docosenoyl-CoA [endoplasmic reticulum] + AMP [endoplasmic reticulum] + PPi [endoplasmic reticulum] | several | - | - | -
(reversible) (No4) | 0.00957854 prot_P33121 [extracellular] + pmet_HMR_2975_REV [endoplasmic reticulum] → (11Z)-docosenoyl-CoA [endoplasmic reticulum] + AMP [endoplasmic reticulum] + PPi [endoplasmic reticulum] | several | - | - | -
(reversible) (No6) | 0.00957854 prot_Q9ULC5 [extracellular] + pmet_HMR_2975_REV [endoplasmic reticulum] → (11Z)-docosenoyl-CoA [endoplasmic reticulum] + AMP [endoplasmic reticulum] + PPi [endoplasmic reticulum] | several | - | - | -
(reversible) (No1) | 0.00957854 prot_O60488 [extracellular] + pmet_HMR_2976_REV [endoplasmic reticulum] → AMP [endoplasmic reticulum] + PPi [endoplasmic reticulum] + tricosanoyl-CoA [endoplasmic reticulum] | several | - | - | -
(reversible) (No2) | 0.00957854 prot_O95573 [extracellular] + pmet_HMR_2976_REV [endoplasmic reticulum] → AMP [endoplasmic reticulum] + PPi [endoplasmic reticulum] + tricosanoyl-CoA [endoplasmic reticulum] | several | - | - | -
(reversible) (No3) | 0.00957854 prot_O14975 [extracellular] + pmet_HMR_2976_REV [endoplasmic reticulum] → AMP [endoplasmic reticulum] + PPi [endoplasmic reticulum] + tricosanoyl-CoA [endoplasmic reticulum] | several | - | - | -
(reversible) (No4) | 0.00957854 prot_P33121 [extracellular] + pmet_HMR_2976_REV [endoplasmic reticulum] → AMP [endoplasmic reticulum] + PPi [endoplasmic reticulum] + tricosanoyl-CoA [endoplasmic reticulum] | several | - | - | -
(reversible) (No6) | 0.00957854 prot_Q9ULC5 [extracellular] + pmet_HMR_2976_REV [endoplasmic reticulum] → AMP [endoplasmic reticulum] + PPi [endoplasmic reticulum] + tricosanoyl-CoA [endoplasmic reticulum] | several | - | - | -
(reversible) (No1) | 0.00957854 prot_O60488 [extracellular] + pmet_HMR_2977_REV [endoplasmic reticulum] → AMP [endoplasmic reticulum] + PPi [endoplasmic reticulum] + tetracosanoyl-CoA [endoplasmic reticulum] | several | - | - | -
(reversible) (No2) | 0.00957854 prot_O95573 [extracellular] + pmet_HMR_2977_REV [endoplasmic reticulum] → AMP [endoplasmic reticulum] + PPi [endoplasmic reticulum] + tetracosanoyl-CoA [endoplasmic reticulum] | several | - | - | -
(reversible) (No3) | 0.00957854 prot_O14975 [extracellular] + pmet_HMR_2977_REV [endoplasmic reticulum] → AMP [endoplasmic reticulum] + PPi [endoplasmic reticulum] + tetracosanoyl-CoA [endoplasmic reticulum] | several | - | - | -
(reversible) (No4) | 0.00957854 prot_P33121 [extracellular] + pmet_HMR_2977_REV [endoplasmic reticulum] → AMP [endoplasmic reticulum] + PPi [endoplasmic reticulum] + tetracosanoyl-CoA [endoplasmic reticulum] | several | - | - | -
(reversible) (No6) | 0.00957854 prot_Q9ULC5 [extracellular] + pmet_HMR_2977_REV [endoplasmic reticulum] → AMP [endoplasmic reticulum] + PPi [endoplasmic reticulum] + tetracosanoyl-CoA [endoplasmic reticulum] | several | - | - | -
(reversible) (No1) | 0.00957854 prot_O60488 [extracellular] + pmet_HMR_2978_REV [endoplasmic reticulum] → (15Z)-tetracosenoyl-CoA [endoplasmic reticulum] + AMP [endoplasmic reticulum] + PPi [endoplasmic reticulum] | several | - | - | -
(reversible) (No2) | 0.00957854 prot_O95573 [extracellular] + pmet_HMR_2978_REV [endoplasmic reticulum] → (15Z)-tetracosenoyl-CoA [endoplasmic reticulum] + AMP [endoplasmic reticulum] + PPi [endoplasmic reticulum] | several | - | - | -
(reversible) (No3) | 0.00957854 prot_O14975 [extracellular] + pmet_HMR_2978_REV [endoplasmic reticulum] → (15Z)-tetracosenoyl-CoA [endoplasmic reticulum] + AMP [endoplasmic reticulum] + PPi [endoplasmic reticulum] | several | - | - | -
(reversible) (No4) | 0.00957854 prot_P33121 [extracellular] + pmet_HMR_2978_REV [endoplasmic reticulum] → (15Z)-tetracosenoyl-CoA [endoplasmic reticulum] + AMP [endoplasmic reticulum] + PPi [endoplasmic reticulum] | several | - | - | -
(reversible) (No6) | 0.00957854 prot_Q9ULC5 [extracellular] + pmet_HMR_2978_REV [endoplasmic reticulum] → (15Z)-tetracosenoyl-CoA [endoplasmic reticulum] + AMP [endoplasmic reticulum] + PPi [endoplasmic reticulum] | several | - | - | -
(reversible) (No1) | 0.00957854 prot_O60488 [extracellular] + pmet_HMR_2979_REV [endoplasmic reticulum] → AMP [endoplasmic reticulum] + hexacosanoyl-CoA [endoplasmic reticulum] + PPi [endoplasmic reticulum] | several | - | - | -
(reversible) (No2) | 0.00957854 prot_O95573 [extracellular] + pmet_HMR_2979_REV [endoplasmic reticulum] → AMP [endoplasmic reticulum] + hexacosanoyl-CoA [endoplasmic reticulum] + PPi [endoplasmic reticulum] | several | - | - | -
(reversible) (No3) | 0.00957854 prot_O14975 [extracellular] + pmet_HMR_2979_REV [endoplasmic reticulum] → AMP [endoplasmic reticulum] + hexacosanoyl-CoA [endoplasmic reticulum] + PPi [endoplasmic reticulum] | several | - | - | -
(reversible) (No4) | 0.00957854 prot_P33121 [extracellular] + pmet_HMR_2979_REV [endoplasmic reticulum] → AMP [endoplasmic reticulum] + hexacosanoyl-CoA [endoplasmic reticulum] + PPi [endoplasmic reticulum] | several | - | - | -
(reversible) (No6) | 0.00957854 prot_Q9ULC5 [extracellular] + pmet_HMR_2979_REV [endoplasmic reticulum] → AMP [endoplasmic reticulum] + hexacosanoyl-CoA [endoplasmic reticulum] + PPi [endoplasmic reticulum] | several | - | - | -
(reversible) (No1) | 0.00957854 prot_O60488 [extracellular] + pmet_HMR_2980_REV [endoplasmic reticulum] → AMP [endoplasmic reticulum] + hexacosenoyl-CoA [endoplasmic reticulum] + PPi [endoplasmic reticulum] | several | - | - | -
(reversible) (No2) | 0.00957854 prot_O95573 [extracellular] + pmet_HMR_2980_REV [endoplasmic reticulum] → AMP [endoplasmic reticulum] + hexacosenoyl-CoA [endoplasmic reticulum] + PPi [endoplasmic reticulum] | several | - | - | -
(reversible) (No3) | 0.00957854 prot_O14975 [extracellular] + pmet_HMR_2980_REV [endoplasmic reticulum] → AMP [endoplasmic reticulum] + hexacosenoyl-CoA [endoplasmic reticulum] + PPi [endoplasmic reticulum] | several | - | - | -
(reversible) (No4) | 0.00957854 prot_P33121 [extracellular] + pmet_HMR_2980_REV [endoplasmic reticulum] → AMP [endoplasmic reticulum] + hexacosenoyl-CoA [endoplasmic reticulum] + PPi [endoplasmic reticulum] | several | - | - | -
(reversible) (No6) | 0.00957854 prot_Q9ULC5 [extracellular] + pmet_HMR_2980_REV [endoplasmic reticulum] → AMP [endoplasmic reticulum] + hexacosenoyl-CoA [endoplasmic reticulum] + PPi [endoplasmic reticulum] | several | - | - | -
(reversible) (No1) | 0.00957854 prot_O60488 [extracellular] + pmet_HMR_2981_REV [endoplasmic reticulum] → AMP [endoplasmic reticulum] + linolenoyl-CoA [endoplasmic reticulum] + PPi [endoplasmic reticulum] | several | - | - | -
(reversible) (No2) | 0.00957854 prot_O95573 [extracellular] + pmet_HMR_2981_REV [endoplasmic reticulum] → AMP [endoplasmic reticulum] + linolenoyl-CoA [endoplasmic reticulum] + PPi [endoplasmic reticulum] | several | - | - | -
(reversible) (No3) | 0.00957854 prot_O14975 [extracellular] + pmet_HMR_2981_REV [endoplasmic reticulum] → AMP [endoplasmic reticulum] + linolenoyl-CoA [endoplasmic reticulum] + PPi [endoplasmic reticulum] | several | - | - | -
(reversible) (No4) | 0.00957854 prot_P33121 [extracellular] + pmet_HMR_2981_REV [endoplasmic reticulum] → AMP [endoplasmic reticulum] + linolenoyl-CoA [endoplasmic reticulum] + PPi [endoplasmic reticulum] | several | - | - | -
(reversible) (No6) | 0.00957854 prot_Q9ULC5 [extracellular] + pmet_HMR_2981_REV [endoplasmic reticulum] → AMP [endoplasmic reticulum] + linolenoyl-CoA [endoplasmic reticulum] + PPi [endoplasmic reticulum] | several | - | - | -
(reversible) (No1) | 0.00957854 prot_O60488 [extracellular] + pmet_HMR_2982_REV [endoplasmic reticulum] → (6Z,9Z,12Z,15Z)-octadecatetraenoyl-CoA [endoplasmic reticulum] + AMP [endoplasmic reticulum] + PPi [endoplasmic reticulum] | several | - | - | -
(reversible) (No2) | 0.00957854 prot_O95573 [extracellular] + pmet_HMR_2982_REV [endoplasmic reticulum] → (6Z,9Z,12Z,15Z)-octadecatetraenoyl-CoA [endoplasmic reticulum] + AMP [endoplasmic reticulum] + PPi [endoplasmic reticulum] | several | - | - | -
(reversible) (No3) | 0.00957854 prot_O14975 [extracellular] + pmet_HMR_2982_REV [endoplasmic reticulum] → (6Z,9Z,12Z,15Z)-octadecatetraenoyl-CoA [endoplasmic reticulum] + AMP [endoplasmic reticulum] + PPi [endoplasmic reticulum] | several | - | - | -
(reversible) (No4) | 0.00957854 prot_P33121 [extracellular] + pmet_HMR_2982_REV [endoplasmic reticulum] → (6Z,9Z,12Z,15Z)-octadecatetraenoyl-CoA [endoplasmic reticulum] + AMP [endoplasmic reticulum] + PPi [endoplasmic reticulum] | several | - | - | -
(reversible) (No6) | 0.00957854 prot_Q9ULC5 [extracellular] + pmet_HMR_2982_REV [endoplasmic reticulum] → (6Z,9Z,12Z,15Z)-octadecatetraenoyl-CoA [endoplasmic reticulum] + AMP [endoplasmic reticulum] + PPi [endoplasmic reticulum] | several | - | - | -
(reversible) (No1) | 0.00957854 prot_O60488 [extracellular] + pmet_HMR_2983_REV [endoplasmic reticulum] → (8Z,11Z,14Z,17Z)-eicosatetraenoyl-CoA [endoplasmic reticulum] + AMP [endoplasmic reticulum] + PPi [endoplasmic reticulum] | several | - | - | -
(reversible) (No2) | 0.00957854 prot_O95573 [extracellular] + pmet_HMR_2983_REV [endoplasmic reticulum] → (8Z,11Z,14Z,17Z)-eicosatetraenoyl-CoA [endoplasmic reticulum] + AMP [endoplasmic reticulum] + PPi [endoplasmic reticulum] | several | - | - | -
(reversible) (No3) | 0.00957854 prot_O14975 [extracellular] + pmet_HMR_2983_REV [endoplasmic reticulum] → (8Z,11Z,14Z,17Z)-eicosatetraenoyl-CoA [endoplasmic reticulum] + AMP [endoplasmic reticulum] + PPi [endoplasmic reticulum] | several | - | - | -
(reversible) (No4) | 0.00957854 prot_P33121 [extracellular] + pmet_HMR_2983_REV [endoplasmic reticulum] → (8Z,11Z,14Z,17Z)-eicosatetraenoyl-CoA [endoplasmic reticulum] + AMP [endoplasmic reticulum] + PPi [endoplasmic reticulum] | several | - | - | -
(reversible) (No6) | 0.00957854 prot_Q9ULC5 [extracellular] + pmet_HMR_2983_REV [endoplasmic reticulum] → (8Z,11Z,14Z,17Z)-eicosatetraenoyl-CoA [endoplasmic reticulum] + AMP [endoplasmic reticulum] + PPi [endoplasmic reticulum] | several | - | - | -
(reversible) (No1) | 0.00957854 prot_O60488 [extracellular] + pmet_HMR_2984_REV [endoplasmic reticulum] → (5Z,8Z,11Z,14Z,17Z)-eicosapentaenoyl-CoA [endoplasmic reticulum] + AMP [endoplasmic reticulum] + PPi [endoplasmic reticulum] | several | - | - | -
(reversible) (No2) | 0.00957854 prot_O95573 [extracellular] + pmet_HMR_2984_REV [endoplasmic reticulum] → (5Z,8Z,11Z,14Z,17Z)-eicosapentaenoyl-CoA [endoplasmic reticulum] + AMP [endoplasmic reticulum] + PPi [endoplasmic reticulum] | several | - | - | -
(reversible) (No3) | 0.00957854 prot_O14975 [extracellular] + pmet_HMR_2984_REV [endoplasmic reticulum] → (5Z,8Z,11Z,14Z,17Z)-eicosapentaenoyl-CoA [endoplasmic reticulum] + AMP [endoplasmic reticulum] + PPi [endoplasmic reticulum] | several | - | - | -
(reversible) (No4) | 0.00957854 prot_P33121 [extracellular] + pmet_HMR_2984_REV [endoplasmic reticulum] → (5Z,8Z,11Z,14Z,17Z)-eicosapentaenoyl-CoA [endoplasmic reticulum] + AMP [endoplasmic reticulum] + PPi [endoplasmic reticulum] | several | - | - | -
(reversible) (No6) | 0.00957854 prot_Q9ULC5 [extracellular] + pmet_HMR_2984_REV [endoplasmic reticulum] → (5Z,8Z,11Z,14Z,17Z)-eicosapentaenoyl-CoA [endoplasmic reticulum] + AMP [endoplasmic reticulum] + PPi [endoplasmic reticulum] | several | - | - | -
(reversible) (No1) | 0.00957854 prot_O60488 [extracellular] + pmet_HMR_2985_REV [endoplasmic reticulum] → (7Z,10Z,13Z,16Z,19Z)-docosapentaenoyl-CoA [endoplasmic reticulum] + AMP [endoplasmic reticulum] + PPi [endoplasmic reticulum] | several | - | - | -
(reversible) (No2) | 0.00957854 prot_O95573 [extracellular] + pmet_HMR_2985_REV [endoplasmic reticulum] → (7Z,10Z,13Z,16Z,19Z)-docosapentaenoyl-CoA [endoplasmic reticulum] + AMP [endoplasmic reticulum] + PPi [endoplasmic reticulum] | several | - | - | -
(reversible) (No3) | 0.00957854 prot_O14975 [extracellular] + pmet_HMR_2985_REV [endoplasmic reticulum] → (7Z,10Z,13Z,16Z,19Z)-docosapentaenoyl-CoA [endoplasmic reticulum] + AMP [endoplasmic reticulum] + PPi [endoplasmic reticulum] | several | - | - | -
(reversible) (No4) | 0.00957854 prot_P33121 [extracellular] + pmet_HMR_2985_REV [endoplasmic reticulum] → (7Z,10Z,13Z,16Z,19Z)-docosapentaenoyl-CoA [endoplasmic reticulum] + AMP [endoplasmic reticulum] + PPi [endoplasmic reticulum] | several | - | - | -
(reversible) (No6) | 0.00957854 prot_Q9ULC5 [extracellular] + pmet_HMR_2985_REV [endoplasmic reticulum] → (7Z,10Z,13Z,16Z,19Z)-docosapentaenoyl-CoA [endoplasmic reticulum] + AMP [endoplasmic reticulum] + PPi [endoplasmic reticulum] | several | - | - | -
(reversible) (No1) | 0.000231481 prot_O60488 [extracellular] + pmet_HMR_2986_REV [endoplasmic reticulum] → (9Z,12Z,15Z,18Z,21Z)-TPA [endoplasmic reticulum] + ATP [endoplasmic reticulum] + CoA [endoplasmic reticulum] | several | - | - | -
(reversible) (No2) | 0.000231481 prot_O95573 [extracellular] + pmet_HMR_2986_REV [endoplasmic reticulum] → (9Z,12Z,15Z,18Z,21Z)-TPA [endoplasmic reticulum] + ATP [endoplasmic reticulum] + CoA [endoplasmic reticulum] | several | - | - | -
(reversible) (No3) | 0.000231481 prot_O14975 [extracellular] + pmet_HMR_2986_REV [endoplasmic reticulum] → (9Z,12Z,15Z,18Z,21Z)-TPA [endoplasmic reticulum] + ATP [endoplasmic reticulum] + CoA [endoplasmic reticulum] | several | - | - | -
(reversible) (No4) | 0.000231481 prot_P33121 [extracellular] + pmet_HMR_2986_REV [endoplasmic reticulum] → (9Z,12Z,15Z,18Z,21Z)-TPA [endoplasmic reticulum] + ATP [endoplasmic reticulum] + CoA [endoplasmic reticulum] | several | - | - | -
(reversible) (No6) | 0.000231481 prot_Q9ULC5 [extracellular] + pmet_HMR_2986_REV [endoplasmic reticulum] → (9Z,12Z,15Z,18Z,21Z)-TPA [endoplasmic reticulum] + ATP [endoplasmic reticulum] + CoA [endoplasmic reticulum] | several | - | - | -
(reversible) (No1) | 0.000231481 prot_O60488 [extracellular] + pmet_HMR_2987_REV [endoplasmic reticulum] → (6Z,9Z,12Z,15Z,18Z,21Z)-THA [endoplasmic reticulum] + ATP [endoplasmic reticulum] + CoA [endoplasmic reticulum] | several | - | - | -
(reversible) (No2) | 0.000231481 prot_O95573 [extracellular] + pmet_HMR_2987_REV [endoplasmic reticulum] → (6Z,9Z,12Z,15Z,18Z,21Z)-THA [endoplasmic reticulum] + ATP [endoplasmic reticulum] + CoA [endoplasmic reticulum] | several | - | - | -
(reversible) (No3) | 0.000231481 prot_O14975 [extracellular] + pmet_HMR_2987_REV [endoplasmic reticulum] → (6Z,9Z,12Z,15Z,18Z,21Z)-THA [endoplasmic reticulum] + ATP [endoplasmic reticulum] + CoA [endoplasmic reticulum] | several | - | - | -
(reversible) (No4) | 0.000231481 prot_P33121 [extracellular] + pmet_HMR_2987_REV [endoplasmic reticulum] → (6Z,9Z,12Z,15Z,18Z,21Z)-THA [endoplasmic reticulum] + ATP [endoplasmic reticulum] + CoA [endoplasmic reticulum] | several | - | - | -
(reversible) (No6) | 0.000231481 prot_Q9ULC5 [extracellular] + pmet_HMR_2987_REV [endoplasmic reticulum] → (6Z,9Z,12Z,15Z,18Z,21Z)-THA [endoplasmic reticulum] + ATP [endoplasmic reticulum] + CoA [endoplasmic reticulum] | several | - | - | -
(reversible) (No1) | 0.00957854 prot_O60488 [extracellular] + pmet_HMR_2988_REV [endoplasmic reticulum] → (4Z,7Z,10Z,13Z,16Z,19Z)-docosahexaenoyl-CoA [endoplasmic reticulum] + AMP [endoplasmic reticulum] + PPi [endoplasmic reticulum] | several | - | - | -
(reversible) (No2) | 0.00957854 prot_O95573 [extracellular] + pmet_HMR_2988_REV [endoplasmic reticulum] → (4Z,7Z,10Z,13Z,16Z,19Z)-docosahexaenoyl-CoA [endoplasmic reticulum] + AMP [endoplasmic reticulum] + PPi [endoplasmic reticulum] | several | - | - | -
(reversible) (No3) | 0.00957854 prot_O14975 [extracellular] + pmet_HMR_2988_REV [endoplasmic reticulum] → (4Z,7Z,10Z,13Z,16Z,19Z)-docosahexaenoyl-CoA [endoplasmic reticulum] + AMP [endoplasmic reticulum] + PPi [endoplasmic reticulum] | several | - | - | -
(reversible) (No4) | 0.00957854 prot_P33121 [extracellular] + pmet_HMR_2988_REV [endoplasmic reticulum] → (4Z,7Z,10Z,13Z,16Z,19Z)-docosahexaenoyl-CoA [endoplasmic reticulum] + AMP [endoplasmic reticulum] + PPi [endoplasmic reticulum] | several | - | - | -
(reversible) (No6) | 0.00957854 prot_Q9ULC5 [extracellular] + pmet_HMR_2988_REV [endoplasmic reticulum] → (4Z,7Z,10Z,13Z,16Z,19Z)-docosahexaenoyl-CoA [endoplasmic reticulum] + AMP [endoplasmic reticulum] + PPi [endoplasmic reticulum] | several | - | - | -
(reversible) (No1) | 0.000231481 prot_O60488 [extracellular] + pmet_HMR_2989_REV [endoplasmic reticulum] → (11Z,14Z,17Z)-eicosatrienoic acid [endoplasmic reticulum] + ATP [endoplasmic reticulum] + CoA [endoplasmic reticulum] | several | - | - | -
(reversible) (No2) | 0.000231481 prot_O95573 [extracellular] + pmet_HMR_2989_REV [endoplasmic reticulum] → (11Z,14Z,17Z)-eicosatrienoic acid [endoplasmic reticulum] + ATP [endoplasmic reticulum] + CoA [endoplasmic reticulum] | several | - | - | -
(reversible) (No3) | 0.000231481 prot_O14975 [extracellular] + pmet_HMR_2989_REV [endoplasmic reticulum] → (11Z,14Z,17Z)-eicosatrienoic acid [endoplasmic reticulum] + ATP [endoplasmic reticulum] + CoA [endoplasmic reticulum] | several | - | - | -
(reversible) (No4) | 0.000231481 prot_P33121 [extracellular] + pmet_HMR_2989_REV [endoplasmic reticulum] → (11Z,14Z,17Z)-eicosatrienoic acid [endoplasmic reticulum] + ATP [endoplasmic reticulum] + CoA [endoplasmic reticulum] | several | - | - | -
(reversible) (No6) | 0.000231481 prot_Q9ULC5 [extracellular] + pmet_HMR_2989_REV [endoplasmic reticulum] → (11Z,14Z,17Z)-eicosatrienoic acid [endoplasmic reticulum] + ATP [endoplasmic reticulum] + CoA [endoplasmic reticulum] | several | - | - | -
(reversible) (No1) | 0.000231481 prot_O60488 [extracellular] + pmet_HMR_2990_REV [endoplasmic reticulum] → 13,16,19-docosatrienoic acid [endoplasmic reticulum] + ATP [endoplasmic reticulum] + CoA [endoplasmic reticulum] | several | - | - | -
(reversible) (No2) | 0.000231481 prot_O95573 [extracellular] + pmet_HMR_2990_REV [endoplasmic reticulum] → 13,16,19-docosatrienoic acid [endoplasmic reticulum] + ATP [endoplasmic reticulum] + CoA [endoplasmic reticulum] | several | - | - | -
(reversible) (No3) | 0.000231481 prot_O14975 [extracellular] + pmet_HMR_2990_REV [endoplasmic reticulum] → 13,16,19-docosatrienoic acid [endoplasmic reticulum] + ATP [endoplasmic reticulum] + CoA [endoplasmic reticulum] | several | - | - | -
(reversible) (No4) | 0.000231481 prot_P33121 [extracellular] + pmet_HMR_2990_REV [endoplasmic reticulum] → 13,16,19-docosatrienoic acid [endoplasmic reticulum] + ATP [endoplasmic reticulum] + CoA [endoplasmic reticulum] | several | - | - | -
(reversible) (No6) | 0.000231481 prot_Q9ULC5 [extracellular] + pmet_HMR_2990_REV [endoplasmic reticulum] → 13,16,19-docosatrienoic acid [endoplasmic reticulum] + ATP [endoplasmic reticulum] + CoA [endoplasmic reticulum] | several | - | - | -
(reversible) (No1) | 0.00957854 prot_O60488 [extracellular] + pmet_HMR_2991_REV [endoplasmic reticulum] → AMP [endoplasmic reticulum] + linoleoyl-CoA [endoplasmic reticulum] + PPi [endoplasmic reticulum] | several | - | - | -
(reversible) (No2) | 0.00957854 prot_O95573 [extracellular] + pmet_HMR_2991_REV [endoplasmic reticulum] → AMP [endoplasmic reticulum] + linoleoyl-CoA [endoplasmic reticulum] + PPi [endoplasmic reticulum] | several | - | - | -
(reversible) (No3) | 0.00957854 prot_O14975 [extracellular] + pmet_HMR_2991_REV [endoplasmic reticulum] → AMP [endoplasmic reticulum] + linoleoyl-CoA [endoplasmic reticulum] + PPi [endoplasmic reticulum] | several | - | - | -
(reversible) (No4) | 0.00957854 prot_P33121 [extracellular] + pmet_HMR_2991_REV [endoplasmic reticulum] → AMP [endoplasmic reticulum] + linoleoyl-CoA [endoplasmic reticulum] + PPi [endoplasmic reticulum] | several | - | - | -
(reversible) (No6) | 0.00957854 prot_Q9ULC5 [extracellular] + pmet_HMR_2991_REV [endoplasmic reticulum] → AMP [endoplasmic reticulum] + linoleoyl-CoA [endoplasmic reticulum] + PPi [endoplasmic reticulum] | several | - | - | -
(reversible) (No1) | 0.00957854 prot_O60488 [extracellular] + pmet_HMR_2992_REV [endoplasmic reticulum] → AMP [endoplasmic reticulum] + gamma-linolenoyl-CoA [endoplasmic reticulum] + PPi [endoplasmic reticulum] | several | - | - | -
(reversible) (No2) | 0.00957854 prot_O95573 [extracellular] + pmet_HMR_2992_REV [endoplasmic reticulum] → AMP [endoplasmic reticulum] + gamma-linolenoyl-CoA [endoplasmic reticulum] + PPi [endoplasmic reticulum] | several | - | - | -
(reversible) (No3) | 0.00957854 prot_O14975 [extracellular] + pmet_HMR_2992_REV [endoplasmic reticulum] → AMP [endoplasmic reticulum] + gamma-linolenoyl-CoA [endoplasmic reticulum] + PPi [endoplasmic reticulum] | several | - | - | -
(reversible) (No4) | 0.00957854 prot_P33121 [extracellular] + pmet_HMR_2992_REV [endoplasmic reticulum] → AMP [endoplasmic reticulum] + gamma-linolenoyl-CoA [endoplasmic reticulum] + PPi [endoplasmic reticulum] | several | - | - | -
(reversible) (No6) | 0.00957854 prot_Q9ULC5 [extracellular] + pmet_HMR_2992_REV [endoplasmic reticulum] → AMP [endoplasmic reticulum] + gamma-linolenoyl-CoA [endoplasmic reticulum] + PPi [endoplasmic reticulum] | several | - | - | -
(reversible) (No1) | 0.00957854 prot_O60488 [extracellular] + pmet_HMR_2994_REV [endoplasmic reticulum] → AMP [endoplasmic reticulum] + dihomo-gamma-linolenoyl-CoA [endoplasmic reticulum] + PPi [endoplasmic reticulum] | several | - | - | -
(reversible) (No2) | 0.00957854 prot_O95573 [extracellular] + pmet_HMR_2994_REV [endoplasmic reticulum] → AMP [endoplasmic reticulum] + dihomo-gamma-linolenoyl-CoA [endoplasmic reticulum] + PPi [endoplasmic reticulum] | several | - | - | -
(reversible) (No3) | 0.00957854 prot_O14975 [extracellular] + pmet_HMR_2994_REV [endoplasmic reticulum] → AMP [endoplasmic reticulum] + dihomo-gamma-linolenoyl-CoA [endoplasmic reticulum] + PPi [endoplasmic reticulum] | several | - | - | -
(reversible) (No4) | 0.00957854 prot_P33121 [extracellular] + pmet_HMR_2994_REV [endoplasmic reticulum] → AMP [endoplasmic reticulum] + dihomo-gamma-linolenoyl-CoA [endoplasmic reticulum] + PPi [endoplasmic reticulum] | several | - | - | -
(reversible) (No6) | 0.00957854 prot_Q9ULC5 [extracellular] + pmet_HMR_2994_REV [endoplasmic reticulum] → AMP [endoplasmic reticulum] + dihomo-gamma-linolenoyl-CoA [endoplasmic reticulum] + PPi [endoplasmic reticulum] | several | - | - | -
(reversible) (No1) | 0.00957854 prot_O60488 [extracellular] + pmet_HMR_2996_REV [endoplasmic reticulum] → AMP [endoplasmic reticulum] + arachidonyl-CoA [endoplasmic reticulum] + PPi [endoplasmic reticulum] | several | - | - | -
(reversible) (No2) | 0.00957854 prot_O95573 [extracellular] + pmet_HMR_2996_REV [endoplasmic reticulum] → AMP [endoplasmic reticulum] + arachidonyl-CoA [endoplasmic reticulum] + PPi [endoplasmic reticulum] | several | - | - | -
(reversible) (No3) | 0.00957854 prot_O14975 [extracellular] + pmet_HMR_2996_REV [endoplasmic reticulum] → AMP [endoplasmic reticulum] + arachidonyl-CoA [endoplasmic reticulum] + PPi [endoplasmic reticulum] | several | - | - | -
(reversible) (No4) | 0.00957854 prot_P33121 [extracellular] + pmet_HMR_2996_REV [endoplasmic reticulum] → AMP [endoplasmic reticulum] + arachidonyl-CoA [endoplasmic reticulum] + PPi [endoplasmic reticulum] | several | - | - | -
(reversible) (No6) | 0.00957854 prot_Q9ULC5 [extracellular] + pmet_HMR_2996_REV [endoplasmic reticulum] → AMP [endoplasmic reticulum] + arachidonyl-CoA [endoplasmic reticulum] + PPi [endoplasmic reticulum] | several | - | - | -
(reversible) (No1) | 0.00957854 prot_O60488 [extracellular] + pmet_HMR_2998_REV [endoplasmic reticulum] → (7Z,10Z,13Z,16Z)-docosatetraenoyl-CoA [endoplasmic reticulum] + AMP [endoplasmic reticulum] + PPi [endoplasmic reticulum] | several | - | - | -
(reversible) (No2) | 0.00957854 prot_O95573 [extracellular] + pmet_HMR_2998_REV [endoplasmic reticulum] → (7Z,10Z,13Z,16Z)-docosatetraenoyl-CoA [endoplasmic reticulum] + AMP [endoplasmic reticulum] + PPi [endoplasmic reticulum] | several | - | - | -
(reversible) (No3) | 0.00957854 prot_O14975 [extracellular] + pmet_HMR_2998_REV [endoplasmic reticulum] → (7Z,10Z,13Z,16Z)-docosatetraenoyl-CoA [endoplasmic reticulum] + AMP [endoplasmic reticulum] + PPi [endoplasmic reticulum] | several | - | - | -
(reversible) (No4) | 0.00957854 prot_P33121 [extracellular] + pmet_HMR_2998_REV [endoplasmic reticulum] → (7Z,10Z,13Z,16Z)-docosatetraenoyl-CoA [endoplasmic reticulum] + AMP [endoplasmic reticulum] + PPi [endoplasmic reticulum] | several | - | - | -
(reversible) (No6) | 0.00957854 prot_Q9ULC5 [extracellular] + pmet_HMR_2998_REV [endoplasmic reticulum] → (7Z,10Z,13Z,16Z)-docosatetraenoyl-CoA [endoplasmic reticulum] + AMP [endoplasmic reticulum] + PPi [endoplasmic reticulum] | several | - | - | -
(reversible) (No1) | 0.000231481 prot_O60488 [extracellular] + pmet_HMR_2999_REV [endoplasmic reticulum] → (9Z,12Z,15Z,18Z)-TTA [endoplasmic reticulum] + ATP [endoplasmic reticulum] + CoA [endoplasmic reticulum] | several | - | - | -
(reversible) (No2) | 0.000231481 prot_O95573 [extracellular] + pmet_HMR_2999_REV [endoplasmic reticulum] → (9Z,12Z,15Z,18Z)-TTA [endoplasmic reticulum] + ATP [endoplasmic reticulum] + CoA [endoplasmic reticulum] | several | - | - | -
(reversible) (No3) | 0.000231481 prot_O14975 [extracellular] + pmet_HMR_2999_REV [endoplasmic reticulum] → (9Z,12Z,15Z,18Z)-TTA [endoplasmic reticulum] + ATP [endoplasmic reticulum] + CoA [endoplasmic reticulum] | several | - | - | -
(reversible) (No4) | 0.000231481 prot_P33121 [extracellular] + pmet_HMR_2999_REV [endoplasmic reticulum] → (9Z,12Z,15Z,18Z)-TTA [endoplasmic reticulum] + ATP [endoplasmic reticulum] + CoA [endoplasmic reticulum] | several | - | - | -
(reversible) (No6) | 0.000231481 prot_Q9ULC5 [extracellular] + pmet_HMR_2999_REV [endoplasmic reticulum] → (9Z,12Z,15Z,18Z)-TTA [endoplasmic reticulum] + ATP [endoplasmic reticulum] + CoA [endoplasmic reticulum] | several | - | - | -
(reversible) (No1) | 0.000231481 prot_O60488 [extracellular] + pmet_HMR_3000_REV [endoplasmic reticulum] → (6Z,9Z,12Z,15Z,18Z)-TPA [endoplasmic reticulum] + ATP [endoplasmic reticulum] + CoA [endoplasmic reticulum] | several | - | - | -
(reversible) (No2) | 0.000231481 prot_O95573 [extracellular] + pmet_HMR_3000_REV [endoplasmic reticulum] → (6Z,9Z,12Z,15Z,18Z)-TPA [endoplasmic reticulum] + ATP [endoplasmic reticulum] + CoA [endoplasmic reticulum] | several | - | - | -
(reversible) (No3) | 0.000231481 prot_O14975 [extracellular] + pmet_HMR_3000_REV [endoplasmic reticulum] → (6Z,9Z,12Z,15Z,18Z)-TPA [endoplasmic reticulum] + ATP [endoplasmic reticulum] + CoA [endoplasmic reticulum] | several | - | - | -
(reversible) (No4) | 0.000231481 prot_P33121 [extracellular] + pmet_HMR_3000_REV [endoplasmic reticulum] → (6Z,9Z,12Z,15Z,18Z)-TPA [endoplasmic reticulum] + ATP [endoplasmic reticulum] + CoA [endoplasmic reticulum] | several | - | - | -
(reversible) (No6) | 0.000231481 prot_Q9ULC5 [extracellular] + pmet_HMR_3000_REV [endoplasmic reticulum] → (6Z,9Z,12Z,15Z,18Z)-TPA [endoplasmic reticulum] + ATP [endoplasmic reticulum] + CoA [endoplasmic reticulum] | several | - | - | -
(reversible) (No1) | 0.000231481 prot_O60488 [extracellular] + pmet_HMR_3001_REV [endoplasmic reticulum] → (4Z,7Z,10Z,13Z,16Z)-DPA [endoplasmic reticulum] + ATP [endoplasmic reticulum] + CoA [endoplasmic reticulum] | several | - | - | -
(reversible) (No2) | 0.000231481 prot_O95573 [extracellular] + pmet_HMR_3001_REV [endoplasmic reticulum] → (4Z,7Z,10Z,13Z,16Z)-DPA [endoplasmic reticulum] + ATP [endoplasmic reticulum] + CoA [endoplasmic reticulum] | several | - | - | -
(reversible) (No3) | 0.000231481 prot_O14975 [extracellular] + pmet_HMR_3001_REV [endoplasmic reticulum] → (4Z,7Z,10Z,13Z,16Z)-DPA [endoplasmic reticulum] + ATP [endoplasmic reticulum] + CoA [endoplasmic reticulum] | several | - | - | -
(reversible) (No4) | 0.000231481 prot_P33121 [extracellular] + pmet_HMR_3001_REV [endoplasmic reticulum] → (4Z,7Z,10Z,13Z,16Z)-DPA [endoplasmic reticulum] + ATP [endoplasmic reticulum] + CoA [endoplasmic reticulum] | several | - | - | -
(reversible) (No6) | 0.000231481 prot_Q9ULC5 [extracellular] + pmet_HMR_3001_REV [endoplasmic reticulum] → (4Z,7Z,10Z,13Z,16Z)-DPA [endoplasmic reticulum] + ATP [endoplasmic reticulum] + CoA [endoplasmic reticulum] | several | - | - | -
(reversible) (No1) | 0.000231481 prot_O60488 [extracellular] + pmet_HMR_3002_REV [endoplasmic reticulum] → (11Z,14Z)-eicosadienoic acid [endoplasmic reticulum] + ATP [endoplasmic reticulum] + CoA [endoplasmic reticulum] | several | - | - | -
(reversible) (No2) | 0.000231481 prot_O95573 [extracellular] + pmet_HMR_3002_REV [endoplasmic reticulum] → (11Z,14Z)-eicosadienoic acid [endoplasmic reticulum] + ATP [endoplasmic reticulum] + CoA [endoplasmic reticulum] | several | - | - | -
(reversible) (No3) | 0.000231481 prot_O14975 [extracellular] + pmet_HMR_3002_REV [endoplasmic reticulum] → (11Z,14Z)-eicosadienoic acid [endoplasmic reticulum] + ATP [endoplasmic reticulum] + CoA [endoplasmic reticulum] | several | - | - | -
(reversible) (No4) | 0.000231481 prot_P33121 [extracellular] + pmet_HMR_3002_REV [endoplasmic reticulum] → (11Z,14Z)-eicosadienoic acid [endoplasmic reticulum] + ATP [endoplasmic reticulum] + CoA [endoplasmic reticulum] | several | - | - | -
(reversible) (No6) | 0.000231481 prot_Q9ULC5 [extracellular] + pmet_HMR_3002_REV [endoplasmic reticulum] → (11Z,14Z)-eicosadienoic acid [endoplasmic reticulum] + ATP [endoplasmic reticulum] + CoA [endoplasmic reticulum] | several | - | - | -
(reversible) (No1) | 0.000231481 prot_O60488 [extracellular] + pmet_HMR_3003_REV [endoplasmic reticulum] → (13Z,16Z)-docosadienoic acid [endoplasmic reticulum] + ATP [endoplasmic reticulum] + CoA [endoplasmic reticulum] | several | - | - | -
(reversible) (No2) | 0.000231481 prot_O95573 [extracellular] + pmet_HMR_3003_REV [endoplasmic reticulum] → (13Z,16Z)-docosadienoic acid [endoplasmic reticulum] + ATP [endoplasmic reticulum] + CoA [endoplasmic reticulum] | several | - | - | -
(reversible) (No3) | 0.000231481 prot_O14975 [extracellular] + pmet_HMR_3003_REV [endoplasmic reticulum] → (13Z,16Z)-docosadienoic acid [endoplasmic reticulum] + ATP [endoplasmic reticulum] + CoA [endoplasmic reticulum] | several | - | - | -
(reversible) (No4) | 0.000231481 prot_P33121 [extracellular] + pmet_HMR_3003_REV [endoplasmic reticulum] → (13Z,16Z)-docosadienoic acid [endoplasmic reticulum] + ATP [endoplasmic reticulum] + CoA [endoplasmic reticulum] | several | - | - | -
(reversible) (No6) | 0.000231481 prot_Q9ULC5 [extracellular] + pmet_HMR_3003_REV [endoplasmic reticulum] → (13Z,16Z)-docosadienoic acid [endoplasmic reticulum] + ATP [endoplasmic reticulum] + CoA [endoplasmic reticulum] | several | - | - | -
(reversible) (No1) | 5.55556e-05 prot_P34913 [extracellular] + pmet_HMR_2459_REV [cytosol] → 9(10)-EpOME [cytosol] + H2O [cytosol] | several | - | - | -
(reversible) (No2) | 0.000207452 prot_P07099 [extracellular] + pmet_HMR_2459_REV [cytosol] → 9(10)-EpOME [cytosol] + H2O [cytosol] | several | - | - | -
(reversible) (No1) | 5.55556e-05 prot_P34913 [extracellular] + pmet_HMR_2460_REV [endoplasmic reticulum] → 9(10)-EpOME [endoplasmic reticulum] + H2O [endoplasmic reticulum] | several | - | - | -
(reversible) (No2) | 0.000207452 prot_P07099 [extracellular] + pmet_HMR_2460_REV [endoplasmic reticulum] → 9(10)-EpOME [endoplasmic reticulum] + H2O [endoplasmic reticulum] | several | - | - | -
(reversible) (No1) | 1.93992e-07 prot_P36537 [extracellular] + pmet_HMR_2463_REV [cytosol] → 10-hydroxy-octadec-(12Z)-enoate-9-beta-D-glucuronide [cytosol] + UDP [cytosol] | several | - | - | -
(reversible) (No2) | 1.93992e-07 prot_Q6UWM9 [extracellular] + pmet_HMR_2463_REV [cytosol] → 10-hydroxy-octadec-(12Z)-enoate-9-beta-D-glucuronide [cytosol] + UDP [cytosol] | several | - | - | -
(reversible) (No3) | 1.93992e-07 prot_P16662 [extracellular] + pmet_HMR_2463_REV [cytosol] → 10-hydroxy-octadec-(12Z)-enoate-9-beta-D-glucuronide [cytosol] + UDP [cytosol] | several | - | - | -
(reversible) (No1) | 5.55556e-05 prot_P34913 [extracellular] + pmet_HMR_2465_REV [cytosol] → 12(13)-EpOME [cytosol] + H2O [cytosol] | several | - | - | -
(reversible) (No2) | 0.000207452 prot_P07099 [extracellular] + pmet_HMR_2465_REV [cytosol] → 12(13)-EpOME [cytosol] + H2O [cytosol] | several | - | - | -
(reversible) (No1) | 5.55556e-05 prot_P34913 [extracellular] + pmet_HMR_2466_REV [endoplasmic reticulum] → 12(13)-EpOME [endoplasmic reticulum] + H2O [endoplasmic reticulum] | several | - | - | -
(reversible) (No2) | 0.000207452 prot_P07099 [extracellular] + pmet_HMR_2466_REV [endoplasmic reticulum] → 12(13)-EpOME [endoplasmic reticulum] + H2O [endoplasmic reticulum] | several | - | - | -
(reversible) (No1) | 1.93992e-07 prot_P36537 [extracellular] + pmet_HMR_2467_REV [cytosol] → 12,13-hydroxyoctadec-9(z)-enoate [cytosol] + UDP-glucuronate [cytosol] | several | - | - | -
(reversible) (No2) | 1.93992e-07 prot_Q6UWM9 [extracellular] + pmet_HMR_2467_REV [cytosol] → 12,13-hydroxyoctadec-9(z)-enoate [cytosol] + UDP-glucuronate [cytosol] | several | - | - | -
(reversible) (No3) | 1.93992e-07 prot_P16662 [extracellular] + pmet_HMR_2467_REV [cytosol] → 12,13-hydroxyoctadec-9(z)-enoate [cytosol] + UDP-glucuronate [cytosol] | several | - | - | -
(reversible) (No1) | 1.93992e-07 prot_P36537 [extracellular] + pmet_HMR_2469_REV [cytosol] → 12,13-hydroxyoctadec-9(z)-enoate [cytosol] + UDP-glucuronate [cytosol] | several | - | - | -
(reversible) (No2) | 1.93992e-07 prot_Q6UWM9 [extracellular] + pmet_HMR_2469_REV [cytosol] → 12,13-hydroxyoctadec-9(z)-enoate [cytosol] + UDP-glucuronate [cytosol] | several | - | - | -
(reversible) (No3) | 1.93992e-07 prot_P16662 [extracellular] + pmet_HMR_2469_REV [cytosol] → 12,13-hydroxyoctadec-9(z)-enoate [cytosol] + UDP-glucuronate [cytosol] | several | - | - | -
(reversible) (No1) | 1.55183e-06 prot_Q9BTZ2 [extracellular] + pmet_HMR_2546_REV [cytosol] → 5(S)-HEPE [cytosol] + NADP+ [cytosol] | several | - | - | -
(reversible) (No2) | 1.55183e-06 prot_P16152 [extracellular] + pmet_HMR_2546_REV [cytosol] → 5(S)-HEPE [cytosol] + NADP+ [cytosol] | several | - | - | -
(reversible) (No1) | 1.55183e-06 prot_Q9BTZ2 [extracellular] + pmet_HMR_2548_REV [peroxisome] → 5(S)-HEPE [peroxisome] + NADP+ [peroxisome] | several | - | - | -
(reversible) (No2) | 1.55183e-06 prot_P16152 [extracellular] + pmet_HMR_2548_REV [peroxisome] → 5(S)-HEPE [peroxisome] + NADP+ [peroxisome] | several | - | - | -
(reversible) (No2) | 2.41546e-07 prot_P19440 [extracellular] + pmet_HMR_2556_REV [cytosol] → H2O [cytosol] + leukotriene C5 [cytosol] | several | - | - | -
(reversible) (No4) | 2.41546e-07 prot_Q9UJ14 [extracellular] + pmet_HMR_2556_REV [cytosol] → H2O [cytosol] + leukotriene C5 [cytosol] | several | - | - | -
(reversible) (No5) | 2.41546e-07 prot_P36268 [extracellular] + pmet_HMR_2556_REV [cytosol] → H2O [cytosol] + leukotriene C5 [cytosol] | several | - | - | -
(reversible) (No1) | 3.7037e-06 prot_Q15185 [extracellular] + pmet_HMR_2584_REV [nucleus] → PGH3 [nucleus] | several | - | - | -
(reversible) (No2) | 3.7037e-06 prot_Q9H7Z7 [extracellular] + pmet_HMR_2584_REV [nucleus] → PGH3 [nucleus] | several | - | - | -
(reversible) (No1) | 5.44662e-07 prot_Q99714 [extracellular] + pmet_HMR_3454_REV [mitochondria] → 3(S)-hydroxy-(6Z,9Z,12Z)-octadecatrienoyl-CoA [mitochondria] + NAD+ [mitochondria] | several | - | - | -
(reversible) (No2) | 2.38368e-06 prot_P40939 [extracellular] + pmet_HMR_3454_REV [mitochondria] → 3(S)-hydroxy-(6Z,9Z,12Z)-octadecatrienoyl-CoA [mitochondria] + NAD+ [mitochondria] | several | - | - | -
(reversible) (No3) | 5.44662e-07 prot_Q16836 [extracellular] + pmet_HMR_3454_REV [mitochondria] → 3(S)-hydroxy-(6Z,9Z,12Z)-octadecatrienoyl-CoA [mitochondria] + NAD+ [mitochondria] | several | - | - | -
(reversible) (No1) | 2.38368e-06 prot_P40939 [extracellular] + pmet_HMR_3455_REV [mitochondria] → (4Z,7Z,10Z)-hexadecatrienoyl-CoA [mitochondria] + acetyl-CoA [mitochondria] | several | - | - | -
(reversible) (No2) | 1.87688e-05 prot_P55084 [extracellular] + pmet_HMR_3455_REV [mitochondria] → (4Z,7Z,10Z)-hexadecatrienoyl-CoA [mitochondria] + acetyl-CoA [mitochondria] | several | - | - | -
(reversible) (No3) | 1.87688e-05 prot_P42765 [extracellular] + pmet_HMR_3455_REV [mitochondria] → (4Z,7Z,10Z)-hexadecatrienoyl-CoA [mitochondria] + acetyl-CoA [mitochondria] | several | - | - | -
(reversible) (No1) | 6.40937e-05 prot_Q16698 [extracellular] + pmet_HMR_3457_REV [mitochondria] → (2E,4Z,7Z,10Z)-hexadecatetraenoyl-CoA [mitochondria] + H+ [mitochondria] + NADPH [mitochondria] | several | - | - | -
(reversible) (No2) | 6.40937e-05 prot_Q9NUI1 [extracellular] + pmet_HMR_3457_REV [mitochondria] → (2E,4Z,7Z,10Z)-hexadecatetraenoyl-CoA [mitochondria] + H+ [mitochondria] + NADPH [mitochondria] | several | - | - | -
(reversible) (No1) | 5.44662e-07 prot_Q08426 [extracellular] + pmet_HMR_3468_REV [peroxisome] → 3(S)-hydroxy-(6Z,9Z,12Z)-octadecatrienoyl-CoA [peroxisome] + NAD+ [peroxisome] | several | - | - | -
(reversible) (No2) | 1.41723e-06 prot_P51659 [extracellular] + pmet_HMR_3468_REV [peroxisome] → 3(S)-hydroxy-(6Z,9Z,12Z)-octadecatrienoyl-CoA [peroxisome] + NAD+ [peroxisome] | several | - | - | -
(reversible) (No1) | 1.87688e-05 prot_P09110 [extracellular] + pmet_HMR_3469_REV [peroxisome] → (4Z,7Z,10Z)-hexadecatrienoyl-CoA [peroxisome] + acetyl-CoA [peroxisome] | several | - | - | -
(reversible) (No2) | 1.87688e-05 prot_Q9ULV0 [extracellular] + pmet_HMR_3469_REV [peroxisome] → (4Z,7Z,10Z)-hexadecatrienoyl-CoA [peroxisome] + acetyl-CoA [peroxisome] | several | - | - | -

Subsystem: Transport